EcuniculiEC3 (maureencarey/paradigm): Sterol Biosynthesis
Organism: an organism or community that the file does not name
4 reactions and 4 genes.
The model file names no subsystems; reactions are grouped by the subsystem or pathway that their identifiers have in BiGG, VMH, KEGG or MetaCyc, so a group may be only a fragment of its pathway.

1. Hydroxymethylglutaryl CoA reductase (HMGCOAR), EC 1.1.1.34
   Coenzyme A + R Mevalonate + 2 Nicotinamide adenine dinucleotide phosphate → 2 H+ + Hydroxymethylglutaryl CoA C27H39N7O20P3S + 2 Nicotinamide adenine dinucleotide phosphate - reduced  (cytoplasm)
   Genes: AEWR_101670-t26_1-p1

2. Mevalonate kinase  atp (MEVK1), EC 2.7.1.36
   ATP + R Mevalonate → R 5 Phosphomevalonate + ADP + H+  (cytoplasm)
   Genes: AEWR_091790

3. Phosphomevalonate kinase (PMEVK), EC 2.7.4.2
   R 5 Phosphomevalonate + ATP → R 5 Diphosphomevalonate + ADP  (cytoplasm)
   Genes: AEWR_101450

4. Diphosphomevalonate decarboxylase (DPMVD), EC 4.1.1.33
   R 5 Diphosphomevalonate + ATP → ADP + CO2 + Isopentenyl diphosphate + Phosphate  (cytoplasm)
   Genes: AEWR_060440-t26_1-p1

Genes: AEWR_101670-t26_1-p1, AEWR_060440-t26_1-p1, AEWR_091790, AEWR_101450